Pathway: Glycine, serine and threonine metabolism - Staphylococcus xylosus C2a
KEGG pathway sxo00260
Organism: Staphylococcus xylosus C2a (Prokaryotes > Bacteria > Bacilli > Staphylococcus)
Derived from the reference map by orthology, which does not show that the pathway is active here.
Class: Metabolism > Amino acid metabolism

[Threonine biosynthesis, aspartate => homoserine => threonine (module M00018, complete in this genome)]
1) L-Aspartate => 4-Phospho-L-aspartate. ATP + L-Aspartate <=> ADP + 4-Phospho-L-aspartate (R00480, EC 2.7.2.4). Catalysed by aspartate kinase: SXYL_01480, SXYL_01558.
2) 4-Phospho-L-aspartate => L-Aspartate 4-semialdehyde. L-Aspartate 4-semialdehyde + Orthophosphate + NADP+ <=> 4-Phospho-L-aspartate + NADPH + H+ (R02291, EC 1.2.1.11). Catalysed by aspartate-semialdehyde dehydrogenase: asd (SXYL_01479).
3) L-Aspartate 4-semialdehyde <=> L-Homoserine. L-Homoserine + NAD+ <=> L-Aspartate 4-semialdehyde + NADH + H+ (R01773, EC 1.1.1.3). Catalysed by homoserine dehydrogenase: SXYL_01557. Alternatively: L-Homoserine + NADP+ <=> L-Aspartate 4-semialdehyde + NADPH + H+ (R01775, EC 1.1.1.3). Catalysed by homoserine dehydrogenase: SXYL_01557.
4) L-Homoserine => O-Phospho-L-homoserine. ATP + L-Homoserine <=> ADP + O-Phospho-L-homoserine (R01771, EC 2.7.1.39). Catalysed by homoserine kinase: thrB (SXYL_01555).
5) O-Phospho-L-homoserine => L-Threonine. O-Phospho-L-homoserine + H2O <=> L-Threonine + Orthophosphate (R01466, EC 4.2.3.1). Catalysed by threonine synthase: thrC (SXYL_01556).

[Betaine biosynthesis, choline => betaine (module M00555, complete in this genome)]
1) Choline => Betaine aldehyde. Choline + Acceptor <=> Betaine aldehyde + Reduced acceptor (R01025, EC 1.1.99.1). Catalysed by choline dehydrogenase: betA (SXYL_00226).
2) Betaine aldehyde => Betaine. Betaine aldehyde + NAD+ + H2O <=> Betaine + NADH + 2 H+ (R02565, EC 1.2.1.8). Catalysed by betaine-aldehyde dehydrogenase: cudA (SXYL_00225). Alternatively: Betaine aldehyde + NADP+ + H2O <=> Betaine + NADPH + 2 H+ (R02566, EC 1.2.1.8). Catalysed by betaine-aldehyde dehydrogenase: cudA.

[Glycine cleavage system (module M00621, complete in this genome)]
1) Glycine + Lipoylprotein <=> [Protein]-S8-aminomethyldihydrolipoyllysine + CO2 (R03425, EC 1.4.4.2). Catalysed by glycine cleavage system P protein (glycine dehydrogenase) subunit 1: gcvPA (SXYL_01318); glycine cleavage system P protein (glycine dehydrogenase) subunit 2: gcvPB (SXYL_01319).
2) [Protein]-S8-aminomethyldihydrolipoyllysine + Tetrahydrofolate <=> Dihydrolipoylprotein + 5,10-Methylenetetrahydrofolate + Ammonia (R04125, EC 2.1.2.10). Catalysed by glycine cleavage system T protein (aminomethyltransferase): gcvT (SXYL_01317).
3) Dihydrolipoylprotein => Lipoylprotein. Dihydrolipoylprotein + NAD+ <=> Lipoylprotein + NADH + H+ (R03815, EC 1.8.1.4). Catalysed by dihydrolipoyl dehydrogenase: pdhD (SXYL_01839), lpdA (SXYL_01337).
4) From the substrate of step 2: Glycine + Tetrahydrofolate => Ammonia + 5,10-Methylenetetrahydrofolate. Glycine + Tetrahydrofolate + NAD+ <=> 5,10-Methylenetetrahydrofolate + Ammonia + CO2 + NADH + H+ (R01221, EC 1.4.1.27). Catalysed by glycine cleavage system P protein (glycine dehydrogenase) subunit 1: gcvPA; glycine cleavage system P protein (glycine dehydrogenase) subunit 2: gcvPB; dihydrolipoyl dehydrogenase: pdhD, lpdA; glycine cleavage system T protein (aminomethyltransferase): gcvT; glycine cleavage system H protein: gcvH (SXYL_02018).

[Further reactions]
* Glycine <=> L-Serine. 5,10-Methylenetetrahydrofolate + Glycine + H2O <=> Tetrahydrofolate + L-Serine (R00945, EC 2.1.2.1). Catalysed by glycine hydroxymethyltransferase: glyA (SXYL_00820).
* L-Serine => Pyruvate. L-Serine <=> Pyruvate + Ammonia (R00220, EC 4.3.1.17, 4.3.1.19). Catalysed by L-serine dehydratase: sdhB2 (SXYL_01661), sdhA1 (SXYL_02528), sdhB1 (SXYL_02529), sdhA2 (SXYL_01660); threonine dehydratase: ilvA (SXYL_00867).
* 3-Phospho-D-glycerate <=> 3-Phosphonooxypyruvate. 3-Phospho-D-glycerate + NAD+ <=> 3-Phosphonooxypyruvate + NADH + H+ (R01513, EC 1.1.1.95). Catalysed by D-3-phosphoglycerate dehydrogenase / 2-oxoglutarate reductase: serA (SXYL_01140).
* L-Cystathionine <=> L-Cysteine. L-Cystathionine + H2O <=> L-Cysteine + Ammonia + 2-Oxobutanoate (R01001, EC 4.4.1.1). Catalysed by cystathionine gamma-lyase / homocysteine desulfhydrase: metB (SXYL_00285).
* Glycine <=> L-2-Amino-3-oxobutanoic acid. Acetyl-CoA + Glycine <=> CoA + L-2-Amino-3-oxobutanoic acid (R00371, EC 2.3.1.29). Catalysed by glycine C-acetyltransferase: SXYL_02370.
* L-Threonine => 2-Oxobutanoate. L-Threonine <=> 2-Oxobutanoate + Ammonia (R00996, EC 4.3.1.19). Catalysed by threonine dehydratase: ilvA.
* D-Serine <=> Pyruvate. D-Serine <=> Pyruvate + Ammonia (R00221, EC 4.3.1.18). Catalysed by D-serine dehydratase: dsdA (SXYL_00469).
* L-Serine => L-Tryptophan. L-Serine + Indoleglycerol phosphate <=> L-Tryptophan + D-Glyceraldehyde 3-phosphate + H2O (R02722, EC 4.2.1.20). Catalysed by tryptophan synthase alpha chain: trpA (SXYL_01497); tryptophan synthase beta chain: trpB (SXYL_01498).
* D-Glycerate => 2-Phospho-D-glycerate. D-Glycerate + ATP <=> 2-Phospho-D-glycerate + ADP (R08572, EC 2.7.1.165). Catalysed by glycerate 2-kinase: SXYL_02106, SXYL_00204.
* 2-Phospho-D-glycerate <=> 3-Phospho-D-glycerate (R01518, EC 5.4.2.11, 5.4.2.12). Catalysed by 2,3-bisphosphoglycerate-dependent phosphoglycerate mutase: SXYL_02538, gpmA (SXYL_00514); 2,3-bisphosphoglycerate-independent phosphoglycerate mutase: gpmI (SXYL_02067).

[Modules complete in this genome]
* Threonine biosynthesis, aspartate => homoserine => threonine (M00018)
* Betaine biosynthesis, choline => betaine (M00555)
* Glycine cleavage system (M00621)
